Cardiolipin Biosynthesis CL(a-13:0/i-20:0/i-19:0/i-13:0) (SMP0048073, PW048979)

Organism: Homo sapiens
Category: Disease

Description
Cardiolipin (CL) is an important component of the inner mitochondrial membrane where it constitutes about 20% of the total lipid composition. It is essential for the optimal function of numerous enzymes that are involved in mitochondrial energy metabolism. (Wikipedia) Cardiolipin biosynthesis occurs mainly in the mitochondria, but there also exists an alternative synthesis route for CDP-diacylglycerol that takes place in the endoplasmic reticulum. This second route may supplement this pathway. All membrane-localized enzymes are coloured dark green in the image. First, dihydroxyacetone phosphate (or glycerone phosphate) from glycolysis is used by the cytosolic enzyme glycerol-3-phosphate dehydrogenase [NAD(+)] to synthesize sn-glycerol 3-phosphate. Second, the mitochondrial outer membrane enzyme glycerol-3-phosphate acyltransferase esterifies an acyl-group to the sn-1 position of sn-glycerol 3-phosphate to form 1-acyl-sn-glycerol 3-phosphate (lysophosphatidic acid or LPA). Third, the enzyme 1-acyl-sn-glycerol-3-phosphate acyltransferase converts LPA into phosphatidic acid (PA or 1,2-diacyl-sn-glycerol 3-phosphate) by esterifying an acyl-group to the sn-2 position of the glycerol backbone. PA is then transferred to the inner mitochondrial membrane to continue cardiolipin synthesis. Fourth, magnesium-dependent phosphatidate cytidylyltransferase catalyzes the conversion of PA into CDP-diacylglycerol. Fifth, CDP-diacylglycerol--glycerol-3-phosphate 3-phosphatidyltransferase synthesizes phosphatidylglycerophosphate (PGP). Sixth, phosphatidylglycerophosphatase and protein-tyrosine phosphatase dephosphorylates PGP to form phosphatidylglycerol (PG). Last, cardiolipin synthase catalyzes the synthesis of cardiolipin by transferring a phosphatidyl group from a second CDP-diacylglycerol to PG. It requires a divalent metal cation cofactor. Newly synthesized cardiolipins undergo remodeling, a process carried out by the enzyme tafazzin. A mutated tafazzin gene disrupts this post-synthetic remodeling and causes Barth syndrome (BTHS), an X-linked human disease (PMID: 16973164). BTHS patients seem to lack acyl specificity and consequently, many potential cardiolipin species can exist (PMID: 16226238).

Reactions
1. NADH + Dihydroxyacetone phosphate + Hydrogen Ion => NAD + Glycerol 3-phosphate; catalyst: Glycerol-3-phosphate dehydrogenase [NAD(+)], cytoplasmic (GPD1)
2. Anteisotridecanoyl-CoA + Glycerol 3-phosphate => Coenzyme A + LPA(a-13:0/0:0); catalyst: Glycerol-3-phosphate acyltransferase 1, mitochondrial (GPAM)
3. LPA(a-13:0/0:0) + Isoeicosanoyl-CoA => Coenzyme A + PA(a-13:0/i-20:0); catalyst: 1-acyl-sn-glycerol-3-phosphate acyltransferase epsilon (AGPAT5)
4. Cytidine triphosphate + PA(a-13:0/i-20:0) => CDP-DG(a-13:0/i-20:0) + Pyrophosphate; catalyst: Phosphatidate cytidylyltransferase 2 (CDS2); EC 2.7.7.41
5. CDP-DG(a-13:0/i-20:0) + Glycerol 3-phosphate => Cytidine monophosphate + PGP(a-13:0/i-20:0); catalyst: CDP-diacylglycerol--glycerol-3-phosphate 3-phosphatidyltransferase, mitochondrial (PGS1); EC 2.7.8.5
6. Water + PGP(a-13:0/i-20:0) => PG(a-13:0/i-20:0) + Phosphate; catalyst: Phosphatidylglycerophosphatase and protein-tyrosine phosphatase 1 (PTPMT1)
7. PG(a-13:0/i-20:0) + CDP-DG(i-19:0/i-13:0) => Cytidine monophosphate + CL(a-13:0/i-20:0/i-19:0/i-13:0); catalyst: Cardiolipin synthase (CRLS1)

Linked pathways
Glycolysis via Dihydroxyacetone phosphate

Proteins
Phosphatidate cytidylyltransferase 2 (CDS2, O95674); Cardiolipin synthase (CRLS1, Q9UJA2); CDP-diacylglycerol--glycerol-3-phosphate 3-phosphatidyltransferase, mitochondrial (PGS1, Q32NB8); Glycerol-3-phosphate acyltransferase 1, mitochondrial (GPAM, Q9HCL2); Glycerol-3-phosphate dehydrogenase [NAD(+)], cytoplasmic (GPD1, P21695); Phosphatidylglycerophosphatase and protein-tyrosine phosphatase 1 (PTPMT1, Q8WUK0); 1-acyl-sn-glycerol-3-phosphate acyltransferase epsilon (AGPAT5, Q9NUQ2)

Metabolites
Anteisotridecanoyl-CoA; CDP-DG(a-13:0/i-20:0); CDP-DG(i-19:0/i-13:0); CL(a-13:0/i-20:0/i-19:0/i-13:0); Coenzyme A; Cytidine monophosphate; Cytidine triphosphate; Dihydroxyacetone phosphate; Glycerol 3-phosphate; Hydrogen Ion; Isoeicosanoyl-CoA; LPA(a-13:0/0:0); NAD; NADH; PA(a-13:0/i-20:0); PG(a-13:0/i-20:0); PGP(a-13:0/i-20:0); Phosphate; Pyrophosphate; Water

References
PMID 16678169, PMID 21173190, PMID 22409430, PMID 18238778, PMID 16460752, PMID 24549054, PMID 7772607, PMID 14702039, PMID 17974005